Arginine and proline metabolism in Lacticaseibacillus rhamnosus
Subsystem of Lactobacillus rhamnosus strain 699_LRHA (Tjmoutinho/Lactobacillus), a genome-scale metabolic model of Lacticaseibacillus rhamnosus. It holds 12 reactions and 10 genes.
The model file names no subsystems; reactions are grouped by the subsystem or pathway that their identifiers have in BiGG, VMH, KEGG or MetaCyc, so a group may be only a fragment of its pathway.

- ATP + L-Glutamate ⇌ ADP + L-Glutamyl 5-phosphate in the cytosol. ATP:L-glutamate 5-phosphotransferase (EC 2.7.2.11), encoded by 47715__SBML_DOTmSBML_DOT__peg_._972.
- NADPH + H+ + L-Glutamyl 5-phosphate → NADP + Phosphate + L-Glutamate5-semialdehyde in the cytosol. L-glutamate-5-semialdehyde:NADP+ 5-oxidoreductase (phosphorylating) (EC 1.2.1.41), encoded by 47715__SBML_DOTmSBML_DOT__peg_._973.
- L-Glutamate5-semialdehyde → H2O + H+ + 1-Pyrroline-5-carboxylate in the cytosol. L-glutamate 5-semialdehyde dehydratase (spontaneous), no gene assigned.
- NADP + L-Proline ⇌ NADPH + 2 H+ + 1-Pyrroline-5-carboxylate in the cytosol. L-Proline:NADP+ 5-oxidoreductase (EC 1.5.1.2), encoded by 47715__SBML_DOTmSBML_DOT__peg_._2522.
- NAD + L-Proline ⇌ NADH + 2 H+ + 1-Pyrroline-5-carboxylate in the cytosol. L-Proline:NAD+ 5-oxidoreductase (EC 1.5.1.2), encoded by 47715__SBML_DOTmSBML_DOT__peg_._2522.
- L-Glutamate + L-Glutamate5-semialdehyde → 2-Oxoglutarate + Ornithine in the cytosol. L-Ornithine:2-oxo-acid aminotransferase (EC 2.6.1.13), no gene assigned.
- Ornithine + H+ → CO2 + Putrescine in the cytosol. L-ornithine carboxy-lyase (putrescine-forming) (EC 4.1.1.17), encoded by 47715__SBML_DOTmSBML_DOT__peg_._2822 or 47715__SBML_DOTmSBML_DOT__peg_._817.
- L-Arginine + GABA ⇌ Ornithine + 4-Guanidinobutanoate in the cytosol. L-Arginine:4-aminobutanoate amidinotransferase (EC 2.1.4.1), encoded by 47715__SBML_DOTmSBML_DOT__peg_._1200 or 47715__SBML_DOTmSBML_DOT__peg_._1217 or 47715__SBML_DOTmSBML_DOT__peg_._1963.
- H2O + NADP + gamma-glutamyl-gamma-butyraldehyde → NADPH + 2 H+ + gamma-Glutamyl-GABA in the cytosol. gamma-glutamyl-gamma aminobutyric acid dehydrogenase (EC 1.2.1.-), encoded by 47715__SBML_DOTmSBML_DOT__peg_._813.
- H2O + 4-Guanidinobutanamide → NH3 + 4-Guanidinobutanoate in the cytosol. 4-Guanidinobutanamide amidohydrolase (EC 3.5.1.4), encoded by 47715__SBML_DOTmSBML_DOT__peg_._948.
- H2O + NAD + 4-Aminobutanal → NADH + 2 H+ + GABA in the cytosol. 4-aminobutanal:NAD+ 1-oxidoreductase (EC 1.2.1.-, 1.2.1.19, 1.2.1.3), encoded by 47715__SBML_DOTmSBML_DOT__peg_._813.
- H2O + NAD + gamma-glutamyl-gamma-butyraldehyde → NADH + 2 H+ + gamma-Glutamyl-GABA in the cytosol. rxn05126 (EC 1.2.1.-), encoded by 47715__SBML_DOTmSBML_DOT__peg_._813.

Genes: 47715__SBML_DOTmSBML_DOT__peg_._972, 47715__SBML_DOTmSBML_DOT__peg_._2822, 47715__SBML_DOTmSBML_DOT__peg_._817, 47715__SBML_DOTmSBML_DOT__peg_._813, 47715__SBML_DOTmSBML_DOT__peg_._948, 47715__SBML_DOTmSBML_DOT__peg_._2522, 47715__SBML_DOTmSBML_DOT__peg_._1200, 47715__SBML_DOTmSBML_DOT__peg_._1217, 47715__SBML_DOTmSBML_DOT__peg_._1963, 47715__SBML_DOTmSBML_DOT__peg_._973